91892.16 (emmamglass/PATHGENN): Peptidoglycan biosynthesis
Organism: Legionella pneumophila subsp. fraseri
6 reactions and 8 genes.
The model file names no subsystems; reactions are grouped by the subsystem or pathway that their identifiers have in BiGG, VMH, KEGG or MetaCyc, so a group may be only a fragment of its pathway.
The model names genes by KEGG entries, such as psed:DM292_00360. These are probably homologs, not this organism's own genes.

1. Undecaprenyl-diphosphate phosphohydrolase (rxn03901_c), EC 3.6.1.27
   Bactoprenyl diphosphate + H2O -> Phosphate + 2 H+ + Undecaprenylphosphate  (cytosol)
   Genes: psed:DM292_00360

2. Udpmurac(Oyl-L-Ala-D-Gamma-Glu-L-Lys-D-Ala-D-Ala):Undecaprenyl-Phosphate Phospho-N-Acetylmuramoyl-Pentapeptide-Transferase (rxn03903_c), EC 2.7.8.13
   Undecaprenylphosphate + UDPMurAc(oyl-L-Ala-D-gamma-Glu-L-Lys-D-Ala-D-Ala) <-> MurAc(oyl-L-Ala-D-gamma-Glu-L-Lys-D-Ala-D-Ala)-diphospho- undecaprenol + UMP  (cytosol)
   Genes: lph:LPV_2955

3. Udp-N-Acetylmuramoyl-L-Alanyl-Gamma-D-Glutamyl-Meso-2,6-Diaminopimeloyl-D-Alanyl-D-Alanine:Undecaprenyl-Phosphate Phospho-N-Acetylmuramoyl-Pentapeptide-Transferase (rxn03904_c), EC 2.7.8.13
   UDP-N-acetylmuramoyl-L-alanyl-D-glutamyl-6-carboxy-L-lysyl-D-alanyl- D-alanine + Undecaprenylphosphate <-> Undecaprenyl-diphospho-N-acetylmuramoyl-L-alanyl-D-glutamyl-meso-2-6-diaminopimeloyl-D-alanyl-D-alanine + UMP  (cytosol)
   Genes: lph:LPV_2955

4. Udp-N-Acetyl-D-Glucosamine:Undecaprenyl-Diphospho-N-Acetylmuramoyl-L-Alanyl-Gamma-D-Glutamyl-Meso-2,6-Diaminopimeloyl-D-Alanyl-D-Alanine 4-Beta-N-Acetylglucosaminlytransferase (rxn03408_c), EC 2.4.1.227
   Undecaprenyl-diphospho-N-acetylmuramoyl-L-alanyl-D-glutamyl-meso-2-6-diaminopimeloyl-D-alanyl-D-alanine + UDP-N-acetylglucosamine <-> Undecaprenyl-diphospho-N-acetylmuramoyl--N-acetylglucosamine-L-ala-D-glu-meso-2-6-diaminopimeloyl-D-ala-D-ala + UDP  (cytosol)
   Genes: lpn:lpg0808 or lxy:O159_16300

5. Udp-N-Acetyl-D-Glucosamine:N-Acetyl-Alpha-D-Muramyl(Oyl-L-Ala-Gamma-D-Glu-L-Lys-D-Ala-D-Ala)-Diphosphoundecaprenol 4-Beta-N-Acetylglucosaminlytransferase (rxn03933_c), EC 2.4.1.227
   UDP-N-acetylglucosamine + MurAc(oyl-L-Ala-D-gamma-Glu-L-Lys-D-Ala-D-Ala)-diphospho- undecaprenol <-> Undecaprenyl-diphospho-N-acetylmuramoyl-(N-acetylglucosamine)-L-alanyl-gamma-D-glutamyl-L-lysyl-D-alanyl-D-alanine + UDP  (cytosol)
   Genes: lpn:lpg0808 or lxy:O159_16300

6. Udp-N-Acetylmuramoyl-L-Alanyl-D-Glutamyl-L-Lysine:Alanyl-D-Alanine Ligase (Adp-Forming) (rxn03140_c), EC 6.3.2.10
   UDP-N-acetylmuramoyl-L-alanyl-D-glutamyl-L-lysine + ATP + Ala-Ala <-> UDP-N-acetylmuramoyl-L-alanyl-D-glutamyl-L-lysyl-D-alanyl-D-alanine + ADP + Phosphate + H+  (cytosol)
   Genes: halk:CUU95_12670 or hmo:HM1_1592 or lpu:LPE509_00416 or net:Neut_0908